Fatty acid oxidation in Escherichia coli O104 H4 str 11 4632 C5
Subsystem of AGORA2 Escherichia coli O104 H4 str 11 4632 C5, a genome-scale metabolic model of Escherichia coli O104 H4 str 11 4632 C5, version 2.01. It holds 21 reactions and 20 genes.

1. acetyl-CoA C-acyltransferase (butanoyl-CoA) (r) (ACACT2r), EC 2.3.1.16
   Acetyl-CoA + Butanoyl-CoA ⇌ 3-Oxohexanoyl-CoA + CoA  (cytosol)
   Genes: (EUOG_RS20165 or EUOG_RS03925) or (WP_001206184.1 or WP_000656051.1 or EUOG_RS20165 or EUOG_RS03925 or EUOG_RS01455)
   MetaNetX MNXR343

2. acetyl-CoA C-acyltransferase (hexanoyl-CoA) (r) (ACACT3r), EC 2.3.1.16
   Acetyl-CoA + Hexanoyl-CoA (n-C6:0CoA) ⇌ 3-Oxooctanoyl-CoA + CoA  (cytosol)
   Genes: EUOG_RS20165 or EUOG_RS03925
   MetaNetX MNXR344

3. acetyl-CoA C-acyltransferase (octanoyl-CoA) (r) (ACACT4r), EC 2.3.1.16
   Acetyl-CoA + Octanoyl-CoA (n-C8:0CoA) ⇌ 3-Oxodecanoyl-CoA + CoA  (cytosol)
   Genes: EUOG_RS03925 or EUOG_RS20165
   MetaNetX MNXR345

4. acetyl-CoA C-acyltransferase (decanoyl-CoA) (r) (ACACT5r), EC 2.3.1.16
   Acetyl-CoA + Decanoyl-CoA (n-C10:0CoA) ⇌ 3-Oxododecanoyl-CoA + CoA  (cytosol)
   Genes: EUOG_RS20165 or EUOG_RS03925
   MetaNetX MNXR346

5. acetyl-CoA C-acyltransferase (dodecanoyl-CoA) (r) (ACACT6r), EC 2.3.1.16
   Acetyl-CoA + Dodecanoyl-CoA (n-C12:0CoA) ⇌ 3-Oxotetradecanoyl-CoA + CoA  (cytosol)
   Genes: EUOG_RS03925 or EUOG_RS20165
   MetaNetX MNXR347

6. acetyl-CoA C-acyltransferase (tetradecanoyl-CoA) (r) (ACACT7r), EC 2.3.1.16
   Acetyl-CoA + Tetradecanoyl-CoA (n-C14:0CoA) ⇌ 3-oxopalmitoyl-CoA(4-) + CoA  (cytosol)
   Genes: EUOG_RS03925 or EUOG_RS20165
   MetaNetX MNXR348

7. O-Acylcarnitine acylhydrolase (ACAH)
   H2O + O-Acylcarnitine ⇌ R total + L-Carnitine + H+  (cytosol)
   Genes: EUOG_RS13530 or WP_000815435.1

8. crotonobetainyl-CoA: carnitine CoA transferase (CRNCBCT), EC 2.8.3.21
   L-Carnitine + crotonobetainyl-CoA ⇌ L-Carnitinyl-CoA + crotonobetaine  (cytosol)
   Genes: EUOG_RS17020
   MetaNetX MNXR94174

9. Butyrobetainyl-CoA conversion to crotonobetainyl-CoA (BBTCOAOX)
   gamma-butyrobetainyl-CoA + NAD+ ⇌ crotonobetainyl-CoA + H+ + NADH  (cytosol)

10. Acylcoa Hydrolase, Cis, Cis-11, 14-Eicosadienoyl Coenzyme A (CE4843HYDc)
   cis,cis-11,14-eicosadienoyl-CoA + H2O → CoA + Cis,Cis-11,14-Eicosadienoic Acid + H+  (cytosol)
   Genes: EUOG_RS04795 or EUOG_RS15380

11. (13Z,16Z)-Docosadi-13,16-enoyl-CoA hydrolase (DCOAH)
   (13Z,16Z)-Docosadi-13,16-enoyl-CoA + H2O ⇌ CoA + 13,16-Docosadienoic acid + 2 H+  (cytosol)
   Genes: EUOG_RS15380 or EUOG_RS04795

12. fatty-acyl-ACP hydrolase (FA80ACPHi), EC 3.1.2.21
   H2O + Octanoyl-ACP (n-C8:0ACP) → acyl carrier protein + H+ + octanoate (n-C8:0)  (cytosol)
   Genes: EUOG_RS04795 or EUOG_RS15380
   MetaNetX MNXR82687

13. Acetyl Coenzyme A Acp Transacylase (ACOATA), EC 2.3.1.38
   acyl carrier protein + Acetyl-CoA ⇌ Acetyl-ACP + CoA  (cytosol)
   Genes: EUOG_RS10935 and EUOG_RS10915
   MetaNetX MNXR35617

14. fatty-acyl-ACP hydrolase (FAACPH)
   Decanoyl-ACP (n-C10:0ACP) + H2O ⇌ acyl carrier protein + caprate + H+  (cytosol)
   Genes: EUOG_RS04795 or EUOG_RS15380

15. Malonyl Coenzyme A-Acp Transacylase (MCOATA), EC 2.3.1.85
   acyl carrier protein + Malonyl-CoA ⇌ CoA + Malonyl-[acyl-carrier protein]  (cytosol)
   Genes: WP_000191371.1 or EUOG_RS10930
   MetaNetX MNXR35619

16. (3S)-3-Hydroxyacyl-CoA:NAD+ oxidoreductase (HACLCOAOR)
   (S)-3-Hydroxyacyl-CoA + NAD+ ⇌ 3-Oxoacyl-CoA + H+ + NADH  (cytosol)
   Genes: EUOG_RS03930 or EUOG_RS20160

17. Palmitoyl Coenzyme A Hydrolase (HMR_0366), EC 3.1.2.2
   clupanodonyl CoA + H2O → clupanodonic acid + CoA + H+  (cytosol)
   Genes: EUOG_RS15380 or EUOG_RS04795

18. Palmitoyl Coenzyme A Hydrolase (HMR_0382), EC 3.1.2.2
   11Z,14Z,17Z-Eicosatrienoyl Coenzyme A + H2O → 11,14,17-Eicosatrienoic acid + CoA + H+  (cytosol)
   Genes: EUOG_RS15380 or EUOG_RS04795

19. Palmitoyl Coenzyme A Hydrolase (HMR_0414), EC 3.1.2.2
   adrenyl coenzyme A + H2O → adrenic acid + CoA + H+  (cytosol)
   Genes: EUOG_RS04795 or EUOG_RS15380

20. Palmitoyl-CoA:retinol O-acyltransferase (PCOAAT)
   O2 + Palmitoyl-CoA (n-C16:0CoA) + All-trans-Retinol → Retinyl Palmitate + CoA + H2O  (cytosol)
   Genes: EUOG_RS04150 or WP_000086722.1

21. (5-Glutamyl)-Peptide:Amino-Acid 5-Glutamyltransferase Arachidonic Acid Metabolism (r0641), EC 3.4.19.14
   H2O + leukotriene C4(2-) ⇌ L-glutamate + Leukotriene D4  (cytosol)
   Genes: WP_000568407.1 or WP_000513775.1
   MetaNetX MNXR100134